Sterol Biosynthesis in Saccharomyces cerevisiae S288C
Subsystem of Results_151012_glucose_0.25_iMM904_NADcorrected_1127_FTHFLm (tlawrence3/Tasmanian-Devil), a genome-scale metabolic model of Saccharomyces cerevisiae S288C. It holds 7 reactions and 5 genes.
The model file names no subsystems; reactions are grouped by the subsystem or pathway that their identifiers have in BiGG, VMH, KEGG or MetaCyc, so a group may be only a fragment of its pathway.

1. Hydroxymethylglutaryl CoA reductase, EC 1.1.1.34
   Coenzyme_A + R Mevalonate + 2 NADP+ ⇌ 2 H + Hydroxymethylglutaryl_CoA + 2 Nicotinamide adenine dinucleotide phosphate reduced  (cytosol)
   Genes: HMG2 or HMG1

2. Mevalonate kinase  atp, EC 2.7.1.36
   ATP + R Mevalonate → R 5 Phosphomevalonate + ADP + H  (cytosol)
   Genes: ERG12

3. Phosphomevalonate kinase, EC 2.7.4.2
   R 5 Phosphomevalonate + ATP → R 5 Diphosphomevalonate + ADP  (cytosol)
   Genes: ERG8

4. Diphosphomevalonate decarboxylase, EC 4.1.1.33
   R 5 Diphosphomevalonate + ATP → ADP + CO2 + Isopentenyl_diphosphate + Phosphate  (cytosol)
   Genes: MVD1

5. Mevalonate kinase  ctp, EC 2.7.1.36
   CTP + R Mevalonate → R 5 Phosphomevalonate + CDP + H  (cytosol)
   Genes: ERG12

6. Mevalonate kinase  gtp, EC 2.7.1.36
   GTP + R Mevalonate → R 5 Phosphomevalonate + GDP + H  (cytosol)
   Genes: ERG12

7. Mevalonate kinase  utp, EC 2.7.1.36
   R Mevalonate + UTP → R 5 Phosphomevalonate + H + UDP  (cytosol)
   Genes: ERG12